NT5023 (franciscozorrilla/melanie_screen_GEMs): Aromatic Acid Breakdown
Organism: an organism or community that the file does not name
3 reactions and 3 genes.
The model file names no subsystems; reactions are grouped by the subsystem or pathway that their identifiers have in BiGG, VMH, KEGG or MetaCyc, so a group may be only a fragment of its pathway.

1. HPA permease
   H+ [periplasm] + 3 Hydroxyphenylacetic acid [periplasm] => H+ [cytosol] + 3 Hydroxyphenylacetic acid [cytosol]
   Genes: LR134354_1_1915

2. HPA monooxygenase, EC 1.14.14.9
   H+ + Nicotinamide adenine dinucleotide - reduced + O2 + 3 Hydroxyphenylacetic acid => H2O + Nicotinamide adenine dinucleotide + 3-4-Dihydroxyphenylacetate  (cytosol)
   Genes: LR134354_1_795

3. Phenylacetic acid transport via outer membrane porin
   Phenylacetic acid [extracellular space] <=> Phenylacetic acid [periplasm]
   Genes: LR134354_1_600